Phenylobacterium-zucineum (paromita98/RECONSTRUCTION-OF-GENOME-SCALE-METABOLIC-MODEL): suberin monomers biosynthesis
Organism: Phenylobacterium zucineum
55 reactions and 11 genes.

- L-Phenylalanine => NH3 + (E)-Cinnamate in the cytosol. L-phenylalanine ammonia-lyase (trans-cinnamate-forming) (EC 4.3.1.23, 4.3.1.25), no gene assigned.
- ATP + CoA + (E)-Cinnamate => H+ + AMP + PPi + Cinnamoyl-CoA in the cytosol. trans-Cinnamate:CoA ligase (AMP-forming) (EC 6.2.1.12), encoded by NC_011144_1_1290457_1292223 or NC_011144_1_2892896_2891127 or NC_011144_1_2937175_2938998 or NC_011144_1_604156_602423.
- ATP + CoA + Butyrate => H+ + AMP + PPi + Butyryl-CoA in the cytosol. Butanoate:CoA ligase (AMP-forming) (EC 6.2.1.2, 6.2.1.3), encoded by NC_011144_1_2306862_2308418 or NC_011144_1_2389180_2390715.
- ATP + CoA + 4-Coumarate => H+ + AMP + PPi + 4-Coumaroyl-CoA in the cytosol. 4-Coumarate:CoA ligase (AMP-forming) (EC 6.2.1.12), encoded by NC_011144_1_1290457_1292223 or NC_011144_1_2892896_2891127 or NC_011144_1_2937175_2938998 or NC_011144_1_604156_602423.
- ATP + CoA + Caffeate => H+ + AMP + PPi + Caffeoyl-CoA in the cytosol. Caffeate:CoA ligase (AMP-forming) (EC 6.2.1.12), encoded by NC_011144_1_1290457_1292223 or NC_011144_1_2892896_2891127 or NC_011144_1_2937175_2938998 or NC_011144_1_604156_602423.
- ATP + CoA + Ferulate => H+ + AMP + PPi + Feruloyl-CoA in the cytosol. Ferulate:CoA ligase (AMP-forming) (EC 6.2.1.12), encoded by NC_011144_1_1290457_1292223 or NC_011144_1_1326487_1327887 or NC_011144_1_1526219_1527736 or NC_011144_1_2136872_2138410 or NC_011144_1_2881995_2880433 or NC_011144_1_2892896_2891127 or NC_011144_1_2937175_2938998 or NC_011144_1_3738622_3737087 or NC_011144_1_604156_602423.
- Tyramine + Feruloyl-CoA => H+ + CoA + N-Feruloyltyramine in the cytosol. Feruloyl-CoA:tyramine N-(hydroxycinnamoyl)transferase (EC 2.3.1.110), no gene assigned.
- ATP + CoA + Sinapate => H+ + AMP + PPi + Sinapoyl-CoA in the cytosol. Sinapate:CoA ligase (AMP-forming) (EC 6.2.1.12), encoded by NC_011144_1_1290457_1292223 or NC_011144_1_2892896_2891127 or NC_011144_1_2937175_2938998 or NC_011144_1_604156_602423.
- ATP + CoA + 5-Hydroxyferulate => AMP + PPi + 5-Hydroxyferuloyl-CoA in the cytosol. 4-coumarate:CoA ligase (AMP-forming) (EC 6.2.1.12), encoded by NC_011144_1_1290457_1292223 or NC_011144_1_2892896_2891127 or NC_011144_1_2937175_2938998 or NC_011144_1_604156_602423.
- ATP + CoA + fa1 => AMP + PPi + fa1coa in the cytosol. FACOAL140(ISO) (EC 6.2.1.2, 6.2.1.3), encoded by NC_011144_1_2306862_2308418 or NC_011144_1_2389180_2390715.
- ATP + CoA + fa4 => AMP + PPi + fa4coa in the cytosol. FACOAL150(anteiso) (EC 6.2.1.2, 6.2.1.3), encoded by NC_011144_1_2306862_2308418 or NC_011144_1_2389180_2390715.
- ATP + CoA + fa3 => AMP + PPi + fa3coa in the cytosol. FACOAL150(ISO) (EC 6.2.1.2, 6.2.1.3), encoded by NC_011144_1_2306862_2308418 or NC_011144_1_2389180_2390715.
- ATP + CoA + fa6 => AMP + PPi + fa6coa in the cytosol. FACOAL160(ISO) (EC 6.2.1.2, 6.2.1.3), encoded by NC_011144_1_2306862_2308418 or NC_011144_1_2389180_2390715.
- ATP + CoA + fa12 => AMP + PPi + fa12coa in the cytosol. FACOAL170(anteiso) (EC 6.2.1.2, 6.2.1.3), encoded by NC_011144_1_2306862_2308418 or NC_011144_1_2389180_2390715.
- ATP + CoA + fa11 => AMP + PPi + fa11coa in the cytosol. FACOAL170(ISO) (EC 6.2.1.2, 6.2.1.3), encoded by NC_011144_1_2306862_2308418 or NC_011144_1_2389180_2390715.
- ATP [cytosol] + CoA [cytosol] + H+ [extracellular space] + Decanoate [extracellular space] => 2 H+ [cytosol] + AMP [cytosol] + PPi [cytosol] + Decanoyl-CoA [cytosol]. fatty-acid-CoA ligase (decanoate transport via vectoral Co-A coupling) (EC 6.2.1.2, 6.2.1.3), encoded by NC_011144_1_2306862_2308418 or NC_011144_1_2389180_2390715.
- H2O + Decanoyl-CoA => H+ + CoA + Decanoate in the cytosol. decanoyl-CoA hydrolase (EC 3.1.2.2), no gene assigned.
- ATP + CoA + Decanoate => H+ + AMP + PPi + Decanoyl-CoA in the cytosol. fatty-acid--CoA ligase (decanoate), peroxisomal (EC 6.2.1.2, 6.2.1.3), encoded by NC_011144_1_2306862_2308418 or NC_011144_1_2389180_2390715.
- ATP [cytosol] + CoA [cytosol] + H+ [extracellular space] + ddca [extracellular space] => 2 H+ [cytosol] + AMP [cytosol] + PPi [cytosol] + Lauroyl-CoA [cytosol]. fatty-acid-CoA ligase (dodecanoate transport via vectoral Co-A coupling) (EC 6.2.1.2, 6.2.1.3), encoded by NC_011144_1_2306862_2308418 or NC_011144_1_2389180_2390715.
- H2O + Lauroyl-CoA => H+ + CoA + ddca in the cytosol. lauroyl-CoA hydrolase (EC 3.1.2.2), no gene assigned.
- ATP + CoA + ddca => H+ + AMP + PPi + Lauroyl-CoA in the cytosol. acyl-coenzyme A ligase (EC 6.2.1.2, 6.2.1.3), encoded by NC_011144_1_2306862_2308418 or NC_011144_1_2389180_2390715.
- ATP [cytosol] + CoA [cytosol] + H+ [extracellular space] + Myristic acid [extracellular space] => 2 H+ [cytosol] + AMP [cytosol] + PPi [cytosol] + Myristoyl-CoA [cytosol]. fatty-acid-CoA ligase (tetradecanoate transport via vectoral Co-A coupling) (EC 6.2.1.2, 6.2.1.3), encoded by NC_011144_1_2306862_2308418 or NC_011144_1_2389180_2390715.
- H2O + Myristoyl-CoA => H+ + CoA + Myristic acid in the cytosol. myristoyl-CoA hydrolase (EC 3.1.2.2), no gene assigned.
- ATP + CoA + Myristic acid => H+ + AMP + PPi + Myristoyl-CoA in the cytosol. acyl-coenzyme A ligase (EC 6.2.1.2, 6.2.1.3), encoded by NC_011144_1_2306862_2308418 or NC_011144_1_2389180_2390715.
- ATP [cytosol] + CoA [cytosol] + H+ [extracellular space] + tetradecenoate [extracellular space] => H+ [cytosol] + AMP [cytosol] + PPi [cytosol] + Tetradecenoyl-CoA [cytosol]. fatty-acid-CoA ligase (tetradecenoate transport via vectoral Co-A coupling) (EC 6.2.1.2, 6.2.1.3), encoded by NC_011144_1_2306862_2308418 or NC_011144_1_2389180_2390715.
- ATP [cytosol] + CoA [cytosol] + H+ [extracellular space] + Palmitate [extracellular space] => 2 H+ [cytosol] + AMP [cytosol] + PPi [cytosol] + Palmitoyl-CoA [cytosol]. fatty-acid-CoA ligase (hexadecanoate transport via vectoral Co-A coupling) (EC 6.2.1.2, 6.2.1.3), encoded by NC_011144_1_2306862_2308418 or NC_011144_1_2389180_2390715.
- H2O + Palmitoyl-CoA => H+ + CoA + Palmitate in the cytosol. Palmitoyl-CoA hydrolase (EC 3.1.2.2), no gene assigned.
- ATP + CoA + Palmitate => H+ + AMP + PPi + Palmitoyl-CoA in the cytosol. Palmitate:CoA ligase (AMP-forming) (EC 6.2.1.2, 6.2.1.3), encoded by NC_011144_1_2306862_2308418 or NC_011144_1_2389180_2390715.
- ATP [cytosol] + CoA [cytosol] + H+ [extracellular space] + hexadecenoate [extracellular space] => H+ [cytosol] + AMP [cytosol] + PPi [cytosol] + Hexadecenoyl-CoA [cytosol]. fatty-acid-CoA ligase (hexadecenoate transport via vectoral Co-A coupling) (EC 6.2.1.2, 6.2.1.3), encoded by NC_011144_1_2306862_2308418 or NC_011144_1_2389180_2390715.
- ATP [cytosol] + CoA [cytosol] + H+ [extracellular space] + ocdca [extracellular space] => 2 H+ [cytosol] + AMP [cytosol] + PPi [cytosol] + strcoa [cytosol]. fatty-acid-CoA ligase (octadecanoate transport via vectoral Co-A coupling) (EC 6.2.1.2, 6.2.1.3), encoded by NC_011144_1_2306862_2308418 or NC_011144_1_2389180_2390715.
- H2O + strcoa => H+ + CoA + ocdca in the cytosol. Stearoyl-CoA hydrolase (EC 3.1.2.2), no gene assigned.
- ATP + CoA + ocdca => H+ + AMP + PPi + strcoa in the cytosol. acyl-coenzyme A ligase (EC 6.2.1.2, 6.2.1.3), encoded by NC_011144_1_2306862_2308418 or NC_011144_1_2389180_2390715.
- ATP [cytosol] + CoA [cytosol] + H+ [extracellular space] + octadecenoate [extracellular space] => H+ [cytosol] + AMP [cytosol] + PPi [cytosol] + Octadecenoyl-CoA [cytosol]. fatty-acid-CoA ligase (octadecenoate transport via vectoral Co-A coupling) (EC 6.2.1.2, 6.2.1.3), encoded by NC_011144_1_2306862_2308418 or NC_011144_1_2389180_2390715.
- ATP [cytosol] + CoA [cytosol] + H+ [extracellular space] + Hexanoate [extracellular space] => 2 H+ [cytosol] + AMP [cytosol] + PPi [cytosol] + Hexanoyl-CoA [cytosol]. fatty-acid-CoA ligase (hexanoate transport via vectoral Co-A coupling) (EC 6.2.1.2, 6.2.1.3), encoded by NC_011144_1_2306862_2308418 or NC_011144_1_2389180_2390715.
- ATP [cytosol] + CoA [cytosol] + H+ [extracellular space] + octanoate [extracellular space] => 2 H+ [cytosol] + AMP [cytosol] + PPi [cytosol] + Octanoyl-CoA [cytosol]. fatty-acid-CoA ligase (octanoate transport via vectoral Co-A coupling) (EC 6.2.1.2, 6.2.1.3), encoded by NC_011144_1_2306862_2308418 or NC_011144_1_2389180_2390715.
- ATP + CoA + octanoate => H+ + AMP + PPi + Octanoyl-CoA in the cytosol. octanoyl-CoA ligase (EC 6.2.1.2, 6.2.1.3), encoded by NC_011144_1_2306862_2308418 or NC_011144_1_2389180_2390715.
- ATP + CoA + octadecynoate => AMP + PPi + Octadecynoyl-CoA in the cytosol. fatty-acid--CoA ligase (octadecynoate) (EC 6.2.1.2, 6.2.1.3), encoded by NC_011144_1_2306862_2308418 or NC_011144_1_2389180_2390715.
- ATP + CoA + Fatty acid (Iso-C16:1) <=> H+ + AMP + PPi + Iso-C16:1 CoA in the cytosol. fatty-acid--CoA ligase (Iso-C16:1) (EC 6.2.1.2, 6.2.1.3), encoded by NC_011144_1_2306862_2308418 or NC_011144_1_2389180_2390715.
- ATP + CoA + Fatty acid (Anteiso-C17:1) <=> H+ + AMP + PPi + Anteiso-C17:1 CoA in the cytosol. fatty-acid--CoA ligase (anteiso-C17:1) (EC 6.2.1.2, 6.2.1.3), encoded by NC_011144_1_2306862_2308418 or NC_011144_1_2389180_2390715.
- ATP + CoA + Fatty acid (Iso-C17:1) <=> H+ + AMP + PPi + Iso-C17:1 CoA in the cytosol. fatty-acid--CoA ligase (Iso-C17:1) (EC 6.2.1.2, 6.2.1.3), encoded by NC_011144_1_2306862_2308418 or NC_011144_1_2389180_2390715.
- ATP + CoA + fa1 => AMP + PPi + Iso-C14:0 CoA in the cytosol. fatty-acid--CoA ligase (Iso-C14:0) (EC 6.2.1.2, 6.2.1.3), encoded by NC_011144_1_2306862_2308418 or NC_011144_1_2389180_2390715.
- ATP + CoA + fa4 => AMP + PPi + Anteiso-C15:0 CoA in the cytosol. fatty-acid--CoA ligase (anteiso-C15:0) (EC 6.2.1.2, 6.2.1.3), encoded by NC_011144_1_2306862_2308418 or NC_011144_1_2389180_2390715.
- ATP + CoA + fa3 => AMP + PPi + Iso-C15:0 CoA in the cytosol. fatty-acid--CoA ligase (Iso-C15:0) (EC 6.2.1.2, 6.2.1.3), encoded by NC_011144_1_2306862_2308418 or NC_011144_1_2389180_2390715.
- ATP + CoA + fa6 => AMP + PPi + Iso-C16:0 CoA in the cytosol. fatty-acid--CoA ligase (Iso-C16:0) (EC 6.2.1.2, 6.2.1.3), encoded by NC_011144_1_2306862_2308418 or NC_011144_1_2389180_2390715.
- ATP + CoA + fa11 => AMP + PPi + Iso-C17:0 CoA in the cytosol. fatty-acid--CoA ligase (Iso-C17:0) (EC 6.2.1.2, 6.2.1.3), encoded by NC_011144_1_2306862_2308418 or NC_011144_1_2389180_2390715.
- H2O + Icosanoyl-CoA => 2 H+ + CoA + Arachidic acid in the cytosol. Icosanoyl-CoA hydrolase (EC 3.1.2.2), no gene assigned.
- H2O + Oleoyl-CoA => H+ + CoA + Oleate in the cytosol. Oleoyl-CoA hydrolase (EC 3.1.2.2), no gene assigned.
- ATP + CoA + Oleate => H+ + AMP + PPi + cis-octadec-9-enoyl-coa in the cytosol. acyl coa transferase (c18:1(c9)) (EC 6.2.1.2, 6.2.1.3), encoded by NC_011144_1_2306862_2308418 or NC_011144_1_2389180_2390715.
- H2O + Linoleoyl-CoA => 2 H+ + CoA + Linoleate in the cytosol. Linoleoyl-CoA hydrolase (EC 3.1.2.2), no gene assigned.
- H2O + alpha-Linolenoyl-CoA => 2 H+ + CoA + Linolenate in the cytosol. rxn11713 (EC 3.1.2.2), no gene assigned.
- H2O + (5Z,8Z,11Z,14Z,17Z)-Icosapentaenoyl-CoA => 2 H+ + CoA + Eicosapentaenoic acid in the cytosol. rxn11714 (EC 3.1.2.2), no gene assigned.
- H2O + (4Z,7Z,10Z,13Z,16Z,19Z)-Docosahexaenoyl-CoA => 2 H+ + CoA + Docosahexaenoic acid in the cytosol. rxn11715 (EC 3.1.2.2), no gene assigned.
- H2O + gamma-Linolenoyl-CoA => 2 H+ + CoA + Gamolenic acid in the cytosol. rxn11716 (EC 3.1.2.2), no gene assigned.
- H2O + 8,11,14-Icosatrienoyl-CoA => 2 H+ + CoA + 8,11,14-Icosatrienoate in the cytosol. rxn11717 (EC 3.1.2.2), no gene assigned.
- H2O + Arachidonyl-CoA => 2 H+ + CoA + Arachidonate in the cytosol. rxn11718 (EC 3.1.2.2), no gene assigned.

Genes: NC_011144_1_2306862_2308418, NC_011144_1_2389180_2390715, NC_011144_1_1290457_1292223, NC_011144_1_2892896_2891127, NC_011144_1_2937175_2938998, NC_011144_1_604156_602423, NC_011144_1_1326487_1327887, NC_011144_1_1526219_1527736, NC_011144_1_2136872_2138410, NC_011144_1_2881995_2880433, NC_011144_1_3738622_3737087